Lysine biosynthesis in Acinetobacter baumannii strain 470.2672
Subsystem of iCN718 strain model 470.2672, a genome-scale metabolic model of Acinetobacter baumannii strain 470.2672. It holds 11 reactions and 14 genes.

1. Succinyldiaminopimelate transaminase (SDPTA), EC 2.6.1.17
   2-Oxoglutarate + N-Succinyl-LL-2,6-diaminoheptanedioate ⇌ L-Glutamate + N-Succinyl-2-L-amino-6-oxoheptanedioate  (cytosol)
   Genes: ABAYE2181

2. Succinyl-diaminopimelate desuccinylase (SDPDS), EC 3.5.1.18
   H2O + N-Succinyl-LL-2,6-diaminoheptanedioate → LL-2,6-Diaminoheptanedioate + Succinate  (cytosol)
   Genes: ABAYE0676

3. Diaminopimelate epimerase (DAPE), EC 5.1.1.7
   LL-2,6-Diaminoheptanedioate ⇌ Meso-2,6-Diaminoheptanedioate  (cytosol)
   Genes: ABAYE0861

4. Diaminopimelate decarboxylase (DAPDC), EC 4.1.1.20
   Meso-2,6-Diaminoheptanedioate + H+ → CO2 + L-Lysine  (cytosol)
   Genes: ABAYE0860

5. Lysyl-tRNA synthetase (LYSTRS), EC 6.1.1.6
   ATP C10H12N5O13P3 + L-Lysine + TRNA(Lys) → AMP C10H12N5O7P + L-Lysine-tRNA (Lys) + Diphosphate  (cytosol)
   Genes: ABAYE0854 or ABAYE2794

6. Dihydrodipicolinate synthase (DHDPS)
   L-Aspartate 4-semialdehyde + Pyruvate → 2,3-Dihydrodipicolinate + 2 H2O + H+  (cytosol)
   Genes: ABAYE0058 or ABAYE2388 or ABAYE2878 or ABAYE3671

7. Dihydrodipicolinate reductase (NADH) reversible (DHDPRx_r), EC 1.3.1.26
   2,3-Dihydrodipicolinate + H+ + NADH → NAD+ + 2,3,4,5-Tetrahydrodipicolinate  (cytosol)
   Genes: ABAYE0036

8. Tetrahydrodipicolinate succinylase (THDPS), EC 2.3.1.117
   H2O + Succinyl-CoA + 2,3,4,5-Tetrahydrodipicolinate → CoA + N-Succinyl-2-L-amino-6-oxoheptanedioate  (cytosol)
   Genes: ABAYE0923

9. Dihydrodipicolinate reductase (NADPH) (DHDPRy), EC 1.3.1.26
   2,3-Dihydrodipicolinate + H+ + NADPH → NADP+ + 2,3,4,5-Tetrahydrodipicolinate  (cytosol)
   Genes: ABAYE0036

10. Homoserine dehydrogenase  NADH   irreversible (HSDxi), EC 1.1.1.3
   L-Aspartate 4-semialdehyde + H+ + NADH ⇌ L-Homoserine + NAD+  (cytosol)
   Genes: ABAYE1937 or ABAYE3530

11. Homoserine dehydrogenase (NADPH) (HSDy), EC 1.1.1.3
   L-Homoserine + NADP+ ⇌ L-Aspartate 4-semialdehyde + H+ + NADPH  (cytosol)
   Genes: ABAYE1937 or ABAYE3530

Genes: ABAYE0058, ABAYE2388, ABAYE2878, ABAYE3671, ABAYE0036, ABAYE0923, ABAYE2181, ABAYE0676, ABAYE0861, ABAYE0860, ABAYE0854, ABAYE2794, ABAYE1937, ABAYE3530